One subsystem of Lreu_LR1 (Lactobacillus_reuteri_MM41A_GEM), a genome-scale metabolic model of Limosilactobacillus reuteri: 114 reactions and 212 genes.
The model file names no subsystems; reactions are grouped by the subsystem or pathway that their identifiers have in BiGG, VMH, KEGG or MetaCyc, so a group may be only a fragment of its pathway.

- 2 hydroxy 3 methyl butanoate [cytosol] + H+ [cytosol] → 2 hydroxy 3 methyl butanoate [extracellular space] + H+ [extracellular space]. 2 hydroxy 3 methylbutanoate transport, no gene assigned.
- 2 hydroxy 3 methyl pentanoate [cytosol] + H+ [cytosol] → 2 hydroxy 3 methyl pentanoate [extracellular space] + H+ [extracellular space]. 2 hydroxy 3 methylpentanoate transport, no gene assigned.
- L 2 hydroxyisocaproate [cytosol] + H+ [cytosol] ⇌ L 2 hydroxyisocaproate [extracellular space] + H+ [extracellular space]. L 2 hydroxycaproate transport, no gene assigned.
- 3 methylbutanal [cytosol] ⇌ 3 methylbutanal [extracellular space]. 3 methylbutanal transport, no gene assigned.
- 3 methylbutanoic acid [cytosol] + H+ [cytosol] ⇌ 3 methylbutanoic acid [extracellular space] + H+ [extracellular space]. 3 methylbutanoic acid transport H symport, no gene assigned.
- N Acetyl D galactosamine [extracellular space] + Phosphoenolpyruvate [cytosol] → N Acetyl D galactosamine 6 phosphate C8H16NO9P [cytosol] + Pyruvate [cytosol]. N acetylgalactosamine PTS, encoded by (lp_2647_missing and lp_2648_missing and lp_2649_missing and lp_2650_missing) and DKZ20_09235 and DKZ20_07080.
- N-Acetyl-D-glucosamine [extracellular space] + Phosphoenolpyruvate [cytosol] → N-Acetyl-D-glucosamine 6-phosphate [cytosol] + Pyruvate [cytosol]. N-Acetyl-D-glucosamine transport via PEP:Pyr PTS, encoded by (lp_2531_missing and DKZ20_09235 and DKZ20_07080) or (lp_2969_missing and DKZ20_09235 and DKZ20_07080).
- R Acetoin [extracellular space] ⇌ R Acetoin [cytosol]. R acetoin diffusion, no gene assigned.
- 2 Aminoethyl phosphonate [extracellular space] + ATP [cytosol] + H2O [cytosol] → 2 Aminoethyl phosphonate [cytosol] + ADP [cytosol] + H+ [cytosol] + Phosphate [cytosol]. 2 Aminoethyl phosphonate AEP transport via ABC system, encoded by (LLMG_RS01620_missing and LLMG_RS01625_missing and LLMG_RS01635_missing) or (LLMG_RS01620_missing and LLMG_RS01625_missing and LLMG_RS01630_missing).
- Acetyl-CoA [cytosol] + H2O [cytosol] + 2,3,4,5-Tetrahydrodipicolinate [cytosol] ⇌ N Acetyl L 2 amino 6 oxopimelate [default] + CoA [cytosol]. apolipoprotein N acyl transferase, encoded by DKZ20_02165.
- L-Arabinose [default] + H+ [extracellular space] ⇌ L-Arabinose [cytosol] + H+ [cytosol]. L-arabinose transport via proton symport, encoded by DKZ20_08880.
- L-Asparagine [extracellular space] + H+ [extracellular space] → L-Asparagine [cytosol] + H+ [cytosol]. L asparagine reversible transport via proton symport, no gene assigned.
- L-Aspartate [extracellular space] + H+ [extracellular space] → L-Aspartate [cytosol] + H+ [cytosol]. L aspartate reversible transport via proton symport, no gene assigned.
- ADP [cytosol] + 3 H+ [extracellular space] + Phosphate [cytosol] ⇌ ATP [cytosol] + H2O [cytosol] + 2 H+ [cytosol]. ATP synthase three protons for one ATP, encoded by ((DKZ20_07100 and LLMG_RS09750_missing and DKZ20_07125 and LLMG_RS09730_missing and DKZ20_07130 and DKZ20_07120 and LLMG_RS09755_missing and LLMG_RS09765_missing) or (lp_2363_missing and DKZ20_07130 and DKZ20_07125 and DKZ20_07120 and DKZ20_07115 and lp_2368_missing and lp_2369_missing and DKZ20_07100)) or (DKZ20_07135 or DKZ20_07120 or DKZ20_07115 or DKZ20_07110 or LAR_RS02470_missing or DKZ20_07100 or DKZ20_07125 or DKZ20_07130).
- (R,R)-2,3-Butanediol [cytosol] ⇌ R R 2 3 Butanediol [extracellular space]. R R  butanediol transport, no gene assigned.
- Benzaldehyde [cytosol] ⇌ Benzaldehyde [extracellular space]. Benzaldehyde transport, no gene assigned.
- Methanethiol [extracellular space] ⇌ Methanethiol [cytosol]. Methanethiol diffusion, no gene assigned.
- ATP [cytosol] + Choline [extracellular space] + H2O [cytosol] → ADP [cytosol] + Choline [cytosol] + H+ [cytosol] + Phosphate [cytosol]. Choline transport via ABC system, encoded by ((lp_0367_missing and lp_0368_missing) or (DKZ20_11030 and DKZ20_11025 and lp_1609_missing and lp_1610_missing)) or (DKZ20_11035 or DKZ20_11030 or DKZ20_11025).
- Choline [extracellular space] + H+ [extracellular space] ⇌ Choline [cytosol] + H+ [cytosol]. choline transport in/out via proton symport, encoded by DKZ20_11020.
- Citrate [cytosol] + H+ [extracellular space] → Citrate [extracellular space] + H+ [cytosol]. Citrate transport out via proton antiport, no gene assigned. Closed in the default model.
- Co2+ [cytosol] ⇌ Co2+ [extracellular space]. cobalt transport in/out via permease (no H+), encoded by DKZ20_01890.
- ATP [cytosol] + D-Cysteine [extracellular space] + H2O [cytosol] → ADP [cytosol] + D-Cysteine [cytosol] + H+ [cytosol] + Phosphate [cytosol]. D-cysteine transport via ABC system, encoded by DKZ20_04170 and DKZ20_04165 and DKZ20_04175.
- ATP [cytosol] + L-Cysteine [extracellular space] + H2O [cytosol] → ADP [cytosol] + L-Cysteine [cytosol] + H+ [cytosol] + Phosphate [cytosol]. L-cysteine transport via ABC system (EC 3.6.3.21), encoded by DKZ20_04170 and DKZ20_04165 and DKZ20_04175.
- MPT synthase small subunit MoaD [default] + ATP [cytosol] + L-Cysteine [cytosol] + H2O [cytosol] → MPT synthase sulfurylated small subunit MoaD SH [default] + AMP [cytosol] + Diphosphate [cytosol] + L-Serine [cytosol]. MoaDcysteine sulfur transferase, encoded by ((lp_1479_missing and DKZ20_08355 and (DKZ20_10755 and DKZ20_10750)) or ((DKZ20_02120 and DKZ20_02115) and lp_1479_missing and DKZ20_08355)) or (DKZ20_10750 or DKZ20_02115 or DKZ20_05315 or DKZ20_10755).
- H+ [extracellular space] + L-Serine [extracellular space] ⇌ H+ [cytosol] + L-Serine [cytosol]. L serine reversible transport via proton symport, no gene assigned.
- H+ [extracellular space] + L-Serine [cytosol] → H+ [cytosol] + L-Serine [extracellular space]. L-serine transport out via proton antiport, encoded by DKZ20_05930 or DKZ20_07590 or DKZ20_05935.
- D-Alanine [extracellular space] + H+ [extracellular space] ⇌ D-Alanine [cytosol] + H+ [cytosol]. D-alanine transport via proton symport, encoded by DKZ20_08580 or LLMG_RS01930_missing.
- D-Alanine [cytosol] + ATP [cytosol] + D-Lactate [cytosol] ⇌ ADP [cytosol] + D Alanyl D lactate [default] + Phosphate [cytosol]. D alanine D lactate ligase reversible, encoded by DKZ20_08870.
- teichoic acid containing ribitol P [default] + 25 D-Alanine [cytosol] + 25 ATP [cytosol] → ribitol teichoic acid n25 with D Ala substitutions [default] + 25 ADP [cytosol] + 25 Phosphate [cytosol]. D Alanine ribitol teichoic acid ligase, encoded by (DKZ20_10550 and DKZ20_10545 and lp_2017_missing and DKZ20_10535) or (DKZ20_10550 and DKZ20_10545 and lp_1406_missing and DKZ20_10535).
- Dihydroxyacetone [default] ⇌ Dihydroxyacetone [cytosol]. Dihydroxyacetone transport via facilitated diffusion, encoded by DKZ20_01495.
- Diacetyl [cytosol] ⇌ Diacetyl [extracellular space]. Diacetyl diffusion, no gene assigned.
- Deoxyribose [default] + H+ [extracellular space] → Deoxyribose [cytosol] + H+ [cytosol]. deoxyribose transport in via proton symporter, encoded by DKZ20_08405.
- H+ [extracellular space] + D-Serine [extracellular space] ⇌ H+ [cytosol] + D-Serine [cytosol]. D-serine transport via proton symport, encoded by DKZ20_08580 or LLMG_RS01930_missing.
- ATP [cytosol] + Fe2+ [extracellular space] + H2O [cytosol] → ADP [cytosol] + Fe2+ [cytosol] + H+ [cytosol] + Phosphate [cytosol]. Iron (II) transport via ABC system, encoded by DKZ20_05335.
- ATP [cytosol] + Iron (Fe3+) [extracellular space] + H2O [cytosol] → ADP [cytosol] + Iron (Fe3+) [cytosol] + H+ [cytosol] + Phosphate [cytosol]. Iron (III) transport via ABC system (EC 3.6.3.30), encoded by DKZ20_08280 and LLMG_RS01785_missing and LLMG_RS01790_missing and LLMG_RS01800_missing.
- Folate [extracellular space] + H+ [extracellular space] ⇌ Folate [cytosol] + H+ [cytosol]. Folate transport via proton simport, no gene assigned.
- Formate [extracellular space] + H+ [extracellular space] ⇌ Formate [cytosol] + H+ [cytosol]. Formate transport in via proton symport, no gene assigned.
- Galactitol [extracellular space] + Phosphoenolpyruvate [cytosol] → Galactitol 1-phosphate [cytosol] + Pyruvate [cytosol]. Galactitol transport via PEP:Pyr PTS, encoded by ((lp_3599_missing and lp_3600_missing and lp_3601_missing) or (DKZ20_09330 and lp_3547_missing and lp_3548_missing)) and DKZ20_09235 and DKZ20_07080.
- D-Galactose [extracellular space] + H+ [extracellular space] → D-Galactose [cytosol] + H+ [cytosol]. D galactose transport in via proton symport, encoded by DKZ20_10960 or DKZ20_01585.
- D Gluconate [extracellular space] + H+ [extracellular space] ⇌ D Gluconate [cytosol] + H+ [cytosol]. D gluconate transport via proton symport, encoded by DKZ20_01430 or DKZ20_02200.
- D-Glucose [extracellular space] + Phosphoenolpyruvate [cytosol] → D-Glucose 6-phosphate [cytosol] + Pyruvate [cytosol]. D-glucose transport via PEP:Pyr PTS, encoded by (DKZ20_09235 and (LLMG_RS03765_missing or LLMG_RS03760_missing or LLMG_RS03755_missing) and DKZ20_07080) or ((lp_2531_missing and DKZ20_09235 and DKZ20_07080) or ((lp_3520_missing and lp_3522_missing) and DKZ20_09235 and DKZ20_07080)).
- D-Glucose [extracellular space] + H+ [extracellular space] → D-Glucose [cytosol] + H+ [cytosol]. D-glucose transport in via proton symport, encoded by DKZ20_08405 or DKZ20_05585 or DKZ20_08470.
- ATP [cytosol] + L-Glutamine [extracellular space] + H2O [cytosol] → ADP [cytosol] + L-Glutamine [cytosol] + H+ [cytosol] + Phosphate [cytosol]. L-glutamine transport via ABC system (EC 3.6.3.21), encoded by (DKZ20_09625 and DKZ20_09630) or (DKZ20_04635 and DKZ20_04630 and DKZ20_04625) or (DKZ20_06685 and DKZ20_06690) or (DKZ20_05895 and DKZ20_05890 and DKZ20_05885 and DKZ20_05880).
- 0.01 Lipoteichoic acid n16 Lactis specific [cytosol] + 25 UDPglucose [cytosol] → 0.01 Lipoteichoic acid n25 with glucose residues LRE specific [default] + 25 H+ [cytosol] + 25 UDP [cytosol]. Glucose lipoteichoic acid ligase, encoded by lp_2498_missing or DKZ20_06395 or DKZ20_06390 or lp_1312_missing or lp_1311_missing or lp_1299_missing.
- ATP [cytosol] + L-Glutamate [default] + H2O [cytosol] → ADP [cytosol] + L-Glutamate [cytosol] + H+ [cytosol] + Phosphate [cytosol]. L-glutamate transport via ABC system (EC 3.6.3.21), encoded by LLMG_RS09920_missing and LLMG_RS09915_missing.
- L-Glutamate [default] + H+ [extracellular space] → L-Glutamate [cytosol] + H+ [cytosol]. L glutamate transport in via proton symport, encoded by DKZ20_01605.
- ATP [cytosol] + Glycine betaine [extracellular space] + H2O [cytosol] → ADP [cytosol] + Glycine betaine [cytosol] + H+ [cytosol] + Phosphate [cytosol]. Glycine betaine transport via ABC system, encoded by (((DKZ20_11025 and DKZ20_11030) or (LLMG_RS05325_missing and LLMG_RS05330_missing)) or ((lp_0367_missing and lp_0368_missing) or (DKZ20_11030 and DKZ20_11025 and lp_1609_missing and lp_1610_missing))) or (DKZ20_11035 or DKZ20_11030 or DKZ20_11025).
- Glycine betaine [extracellular space] + H+ [extracellular space] ⇌ Glycine betaine [cytosol] + H+ [cytosol]. Glycine betaine transport via proton symport, reversible, encoded by DKZ20_10680 or DKZ20_11020.
- Glycerol 3-phosphate [extracellular space] + Phosphate [cytosol] → Glycerol 3-phosphate [cytosol] + Phosphate [extracellular space]. Glycerol-3-phosphate : phosphate antiporter, encoded by LLMG_RS02750_missing.
- teichoic acid containing ribitol P [default] + 25 UDPglucose [cytosol] → ribitol teichoic acid n25 with glucose substitutions [default] + 25 H+ [cytosol] + 25 UDP [cytosol]. Glucose ribitol teichoic acid ligase, encoded by lp_1372_missing or DKZ20_02995 or lp_2989_missing.
- Hydrogen sulfide [cytosol] ⇌ Hydrogen sulfide [extracellular space]. H2s transport (diffusion), no gene assigned.
- ATP [cytosol] + H2O [cytosol] + L-Histidine [extracellular space] → ADP [cytosol] + H+ [cytosol] + L-Histidine [cytosol] + Phosphate [cytosol]. L-histidine transport via ABC system (EC 3.6.3.21), encoded by DKZ20_04625 or DKZ20_04630 or DKZ20_04480.
- H+ [extracellular space] + L-Histidine [extracellular space] → H+ [cytosol] + L-Histidine [cytosol]. L histidine reversible transport via proton symport, no gene assigned.
- 4-Amino-5-hydroxymethyl-2-methylpyrimidine [extracellular space] + ATP [cytosol] + H2O [cytosol] → 4-Amino-5-hydroxymethyl-2-methylpyrimidine [cytosol] + ADP [cytosol] + H+ [cytosol] + Phosphate [cytosol]. Hydroxymethylpyrimidine ABC transporter, encoded by DKZ20_09380 and DKZ20_09375.
- H+ [extracellular space] + L-Isoleucine [extracellular space] ⇌ H+ [cytosol] + L-Isoleucine [cytosol]. L isoleucine reversible transport via proton symport, encoded by (DKZ20_06125 or lp_0399_missing or lp_2213_missing or DKZ20_01795) or (DKZ20_03910 or (DKZ20_01795 or DKZ20_06130 or DKZ20_06125)).
- H+ [extracellular space] + Inosine [extracellular space] ⇌ H+ [cytosol] + Inosine [cytosol]. Inosine transport in via proton symport, no gene assigned.
- ATP [cytosol] + H2O [cytosol] + K+ [extracellular space] → ADP [cytosol] + H+ [cytosol] + K+ [cytosol] + Phosphate [cytosol]. potassium transport via ABC system (EC 3.6.3.10, 3.6.3.12), encoded by DKZ20_05755 or DKZ20_05760.
- H+ [extracellular space] + L-Leucine [extracellular space] → H+ [cytosol] + L-Leucine [cytosol]. L-leucine transport in via proton symport, encoded by DKZ20_03910.
- H+ [extracellular space] + L-Leucine [extracellular space] ⇌ H+ [cytosol] + L-Leucine [cytosol]. L leucine reversible transport via proton symport, encoded by (DKZ20_06125 or lp_0399_missing or lp_2213_missing or DKZ20_01795) or (DKZ20_01795 or DKZ20_06130 or DKZ20_06125).
- L-Lysine-tRNA (Lys) [cytosol] + 0.01 Phospatidylglycerol Lactis specific [cytosol] → 0.01 1 lysyl phosphatidyl glycerol LRE specific [default] + TRNA(Lys) [cytosol]. lysylphosphatidyl glycerol synthetase, encoded by DKZ20_05830.
- ATP [cytosol] + H2O [cytosol] + Maltose [default] → ADP [cytosol] + H+ [cytosol] + Maltose [cytosol] + Phosphate [cytosol]. Maltose transport via ABC system (EC 3.6.3.19), encoded by LLMG_RS03815_missing and LLMG_RS03810_missing and LLMG_RS03820_missing.
- H+ [extracellular space] + L-Malate [default] ⇌ H+ [cytosol] + L-Malate [cytosol]. L-malate reversible transport via proton symport, encoded by DKZ20_09770 or lp_1119_missing or lp_0594_missing.
- D-Mannose [extracellular space] + Phosphoenolpyruvate [cytosol] → D-Mannose 6-phosphate [cytosol] + Pyruvate [cytosol]. D-mannose transport via PEP:Pyr PTS, encoded by (DKZ20_09235 and (LLMG_RS03765_missing or LLMG_RS03760_missing or LLMG_RS03755_missing) and DKZ20_07080) or (((lp_0576_missing and lp_0577_missing and lp_0586_missing and lp_0587_missing) or (lp_0575_missing and lp_0576_missing and lp_0577_missing)) and DKZ20_09235 and DKZ20_07080).
- ATP [cytosol] + H2O [cytosol] + D-Methionine [extracellular space] → ADP [cytosol] + H+ [cytosol] + D-Methionine [cytosol] + Phosphate [cytosol]. D-methionine transport via ABC system, encoded by (DKZ20_06430 and DKZ20_06425 and DKZ20_06435) or (DKZ20_06430 and DKZ20_06425 and LLMG_RS01740_missing) or (DKZ20_06430 and DKZ20_06425 and LLMG_RS01730_missing) or (DKZ20_06430 and DKZ20_06425 and LLMG_RS01750_missing).
- ATP [cytosol] + H2O [cytosol] + L-Methionine [extracellular space] → ADP [cytosol] + H+ [cytosol] + L-Methionine [cytosol] + Phosphate [cytosol]. L-methionine transport via ABC system, encoded by (DKZ20_06430 and DKZ20_06425 and LLMG_RS01730_missing) or (DKZ20_06430 and DKZ20_06425 and LLMG_RS01740_missing) or (DKZ20_06430 and DKZ20_06425 and DKZ20_06435) or (DKZ20_06430 and DKZ20_06425 and LLMG_RS01750_missing).
- GTP [cytosol] + H+ [cytosol] + Molybdenum cofactor [cytosol] → moldybdopterin guanine dinucleotide [default] + H2O [cytosol] + Diphosphate [cytosol]. Molybdopterin guanine dinucleotide synthase, encoded by DKZ20_08335 and DKZ20_08340.
- Mg [cytosol] ⇌ Mg [extracellular space]. magnesium transport in/out via permease (no H+), encoded by DKZ20_01890.
- ATP [cytosol] + H2O [cytosol] + D-Mannitol [cytosol] → ADP [cytosol] + H+ [cytosol] + D-Mannitol [extracellular space] + Phosphate [cytosol]. Mannitol efflux via ABC system, encoded by DKZ20_07195 and DKZ20_07200.
- D-Mannitol [extracellular space] + Phosphoenolpyruvate [cytosol] → D-Mannitol 1-phosphate [cytosol] + Pyruvate [cytosol]. Mannitol transport via PEP:Pyr PTS, encoded by (DKZ20_09235 and LLMG_RS00140_missing and LLMG_RS00150_missing and DKZ20_07080) or (((lp_0230_missing and lp_0232_missing) and DKZ20_09235 and DKZ20_07080) or (DKZ20_09235 and DKZ20_07080)).
- ATP [cytosol] + H2O [cytosol] + Mn2+ [extracellular space] → ADP [cytosol] + H+ [cytosol] + Mn2+ [cytosol] + Phosphate [cytosol]. manganese transport via ABC system (EC 3.6.3.35), encoded by DKZ20_06565 and DKZ20_06555 and DKZ20_06560.
- H+ [extracellular space] + Mn2+ [extracellular space] ⇌ H+ [cytosol] + Mn2+ [cytosol]. manganese transport in/out via proton symport, encoded by DKZ20_05770 or DKZ20_07220.
- H+ [extracellular space] + Sodium [cytosol] ⇌ H+ [cytosol] + Sodium [extracellular space]. sodium transport in/out via proton antiport (one H+), encoded by DKZ20_09360 or DKZ20_06475.
- Ammonia [default] ⇌ Ammonia [cytosol]. ammonia transport via diffusion, encoded by DKZ20_02865.
- H+ [extracellular space] + Nitrite [default] → H+ [cytosol] + Nitrite [default]. nitrite transport out via proton antiport, encoded by DKZ20_08300.
- Undecaprenyl phosphate [cytosol] + UDP N acetylmuramoyl L alanyl D glutamyl meso 2 6 diaminopimeloyl D alanyl D lactate [default] → Undecaprenyl diphospho N acetylmuramoyl L alanyl D glutamyl meso 2 6 diaminopimeloyl D alanyl D lactate [default] + UMP [cytosol]. phospho N acetylmuramoyl pentapeptide transferase meso 2 6 diaminopimelate, encoded by DKZ20_02040.
- UDP-N-acetyl-D-glucosamine [cytosol] + Undecaprenyl diphospho N acetylmuramoyl L alanyl D glutamyl meso 2 6 diaminopimeloyl D alanyl D lactate [default] → H+ [cytosol] + Undecaprenyl diphospho N acetylmuramoyl N acetylglucosamine L alanyl D glutamyl meso 2 6 diaminopimeloyl D alanyl D lactate [default] + UDP [cytosol]. UDP N acetylglucosamine N acetylmuramyl pentapeptide pyrophosphoryl undecaprenol N acetylglucosamine transferase, encoded by DKZ20_02050.
- Undecaprenyl diphospho N acetylmuramoyl N acetylglucosamine L alanyl D glutamyl meso 2 6 diaminopimeloyl D alanyl D lactate [default] → peptidoglycan with D lac as C terminal residue to form pentadepsipeptide [default] + Undecaprenyl diphosphate [cytosol]. peptidoglycan glycosyltransferase, encoded by (DKZ20_11095 and DKZ20_07740 and DKZ20_02035) or (DKZ20_11095 and DKZ20_07740 and DKZ20_03360).
- Phenylethyl alcohol [cytosol] ⇌ Phenylethyl alcohol [extracellular space]. Phenylethylalcohol transport, no gene assigned.
- H+ [extracellular space] + L-Phenylalanine [extracellular space] ⇌ H+ [cytosol] + L-Phenylalanine [cytosol]. L phenylalanine reversible transport via proton symport, no gene assigned.
- ATP [cytosol] + H2O [cytosol] + Phosphate [extracellular space] → ADP [cytosol] + H+ [cytosol] + 2 Phosphate [cytosol]. Phosphate transport via ABC system (EC 3.6.3.27), encoded by (DKZ20_05705 and DKZ20_05715 and LLMG_RS09490_missing and DKZ20_05720 and DKZ20_05710 and LLMG_RS09515_missing) or (lp_0733_missing and DKZ20_05705 and DKZ20_05710 and DKZ20_05715 and DKZ20_05720 and lp_0750_missing and DKZ20_05725).
- ATP [cytosol] + H2O [cytosol] + Diphosphate [extracellular space] → ADP [cytosol] + H+ [cytosol] + Phosphate [cytosol] + Diphosphate [cytosol]. Diphosphate transport in via ABC system, encoded by DKZ20_05705 and DKZ20_05715 and LLMG_RS09490_missing and DKZ20_05720 and DKZ20_05710 and LLMG_RS09515_missing.
- Propane 1 3 diol [default] + NAD+ [cytosol] ⇌ 3_Hydroxypropanal [default] + H+ [cytosol] + NADH [cytosol]. 1 3 propanediol dehydrogenase, encoded by DKZ20_05580.
- 3_Hydroxypropanal [default] + CoA [cytosol] + NAD+ [cytosol] → 3-Hydroxypropionyl-CoA [cytosol] + H+ [cytosol] + NADH [cytosol]. aldehyde dehydrogenase, encoded by DKZ20_04030 or DKZ20_03650.
- ATP [cytosol] + H2O [cytosol] + Putrescine [extracellular space] → ADP [cytosol] + H+ [cytosol] + Phosphate [cytosol] + Putrescine [cytosol]. Putrescine transport via ABC system (EC 3.6.3.31), encoded by DKZ20_09180 and DKZ20_09190 and DKZ20_09185 and DKZ20_09175.
- GTP [cytosol] → Precursor Z in molybdenum cofactor biosynthesis [default] + Diphosphate [cytosol]. precursor Z synthase, encoded by lp_1480_missing and lp_1492_missing and DKZ20_08350.
- ATP [cytosol] + D-ribitol [default] → ADP [cytosol] + H+ [cytosol] + D Ribitol 5 phosphate [default]. L ribulokinase ribitol, encoded by DKZ20_08885.
- H+ [extracellular space] + Riboflavin [extracellular space] → H+ [cytosol] + Riboflavin [cytosol]. Riboflavin transport in via proton symport, no gene assigned.
- ATP [cytosol] + H2O [cytosol] + D-Ribose [extracellular space] → ADP [cytosol] + H+ [cytosol] + Phosphate [cytosol] + D-Ribose [cytosol]. Ribose transport via ABC system (EC 3.6.3.17), encoded by DKZ20_01850.
- L_Iditol [default] + NAD+ [cytosol] ⇌ H+ [cytosol] + NADH [cytosol] + L_Sorbose [default]. L iditol 2 dehydrogenase, encoded by DKZ20_07215.
- NAD+ [cytosol] + L_Sorbitol [default] → H+ [cytosol] + NADH [cytosol] + L_Sorbose [default]. L sorbitol dehydrogenase L sorbose producing, encoded by DKZ20_07215.
- Phosphate [cytosol] + Sucrose [default] → D-Fructose [cytosol] + D-Glucose 1-phosphate [cytosol]. Sucrose phosphorylase, encoded by DKZ20_05825.
- ATP [cytosol] + D-Fructose [cytosol] + H2O [cytosol] → ADP [cytosol] + D-Fructose [extracellular space] + H+ [cytosol] + Phosphate [cytosol]. Fructose efflux via ABC system, encoded by DKZ20_08495.
- D-Fructose [extracellular space] + Phosphoenolpyruvate [cytosol] → D-Fructose 1-phosphate [cytosol] + Pyruvate [cytosol]. D-fructose transport via PEP:Pyr PTS, encoded by ((DKZ20_09235 and LLMG_RS07900_missing and DKZ20_07080) or (DKZ20_09235 and (LLMG_RS03765_missing or LLMG_RS03760_missing or LLMG_RS03755_missing) and DKZ20_07080)) or (lp_2097_missing and DKZ20_09235 and DKZ20_07080).
- H+ [extracellular space] + Sulfate [extracellular space] → H+ [cytosol] + Sulfate [cytosol]. Sulfate transport in via proton symport, encoded by LLMG_RS00350_missing.
- ATP [cytosol] + H2O [cytosol] + Spermidine [extracellular space] → ADP [cytosol] + H+ [cytosol] + Phosphate [cytosol] + Spermidine [cytosol]. Spermidine transport via ABC system (EC 3.6.3.31), encoded by DKZ20_09180 and DKZ20_09190 and DKZ20_09185 and DKZ20_09175.
- Phosphoenolpyruvate [cytosol] + Sucrose [extracellular space] → Pyruvate [cytosol] + Sucrose 6-phosphate [cytosol]. Sucrose transport via PEP:Pyr PTS, encoded by ((DKZ20_09235 and DKZ20_07080) or (DKZ20_09235 and LLMG_RS07195_missing and DKZ20_07080)) or (((lp_0185_missing or lp_3219_missing) and DKZ20_09235 and DKZ20_07080) or ((lp_3520_missing and lp_3522_missing) and DKZ20_09235 and DKZ20_07080)).
- ATP [cytosol] + H2O [cytosol] + Sulfate [extracellular space] → ADP [cytosol] + H+ [cytosol] + Phosphate [cytosol] + Sulfate [cytosol]. Sulfate transporter via ABC, encoded by DKZ20_07705.
- H+ [extracellular space] + Thymidine [default] → H+ [cytosol] + Thymidine [cytosol]. thymidine transport in via proton symport, encoded by DKZ20_09640.
- ATP [cytosol] + H2O [cytosol] + Thiamin [extracellular space] → ADP [cytosol] + H+ [cytosol] + Phosphate [cytosol] + Thiamin [cytosol]. Thiamine transport via ABC system, no gene assigned.
- Phosphoenolpyruvate [cytosol] + Trehalose [extracellular space] → Pyruvate [cytosol] + Alpha,alpha'-Trehalose 6-phosphate [cytosol]. Trehalose transport via PEP:Pyr PTS (EC 2.7.1.69), encoded by (DKZ20_09235 and LLMG_RS02305_missing and DKZ20_07080) or ((lp_0264_missing and lp_0265_missing) and DKZ20_09235 and DKZ20_07080).
- H+ [extracellular space] + L-Tryptophan [extracellular space] ⇌ H+ [cytosol] + L-Tryptophan [cytosol]. L tryptophan reversible transport via proton symport, no gene assigned.
- H+ [extracellular space] + L-Tyrosine [extracellular space] ⇌ H+ [cytosol] + L-Tyrosine [cytosol]. L-tyrosine transport in/out via proton symport, encoded by DKZ20_07340 or DKZ20_01905.
- H+ [extracellular space] + Uracil [extracellular space] → H+ [cytosol] + Uracil [cytosol]. Uracil transport in via proton symport, encoded by DKZ20_07095.
- H+ [extracellular space] + L-Valine [extracellular space] ⇌ H+ [cytosol] + L-Valine [cytosol]. L valine reversible transport via proton symport, encoded by DKZ20_01795 or DKZ20_06130 or DKZ20_06125.
- H+ [extracellular space] + Xanthine [extracellular space] → H+ [cytosol] + Xanthine [cytosol]. Xanthine transport in via proton symport, encoded by DKZ20_01900.
- ATP [cytosol] + H2O [cytosol] + Zinc [extracellular space] → ADP [cytosol] + H+ [cytosol] + Phosphate [cytosol] + Zinc [cytosol]. Zinc transport via ABC system (EC 3.6.3.5), encoded by DKZ20_06560 and LLMG_RS12025_missing and LLMG_RS12035_missing.
- L-Arginine [extracellular space] + L Ornithine [cytosol] ⇌ L-Arginine [cytosol] + L Ornithine [extracellular space]. Arginineornithine antiporter, encoded by (LLMG_RS11565_missing or DKZ20_03015) or (DKZ20_07030 or DKZ20_05810 or DKZ20_07025 or DKZ20_01930 or DKZ20_03015).
- H+ [extracellular space] + L Ornithine [extracellular space] → H+ [cytosol] + L Ornithine [cytosol]. ornithine transport in via proton symport, encoded by DKZ20_07030.
- ATP [cytosol] + Cu2+ [extracellular space] + H2O [cytosol] → ADP [cytosol] + Copper [cytosol] + H+ [cytosol] + Phosphate [cytosol]. Copper transport via ABC system (EC 3.6.3.4), encoded by DKZ20_10370 and DKZ20_10365.
- ATP [cytosol] + Copper [cytosol] + H2O [cytosol] → ADP [cytosol] + Cu2+ [extracellular space] + H+ [cytosol] + Phosphate [cytosol]. Copper export via ATPase (EC 3.6.3.-, 3.6.3.4), encoded by DKZ20_10375.
- ATP [cytosol] + H2O [cytosol] + L-Proline [extracellular space] → ADP [cytosol] + H+ [cytosol] + Phosphate [cytosol] + L-Proline [cytosol]. L-proline transport via ABC system, encoded by LLMG_RS05325_missing and LLMG_RS05330_missing.
- H+ [extracellular space] + L-Proline [cytosol] → H+ [cytosol] + L-Proline [extracellular space]. L proline transport out via proton antiport, no gene assigned.
- H+ [extracellular space] + L-Threonine [extracellular space] ⇌ H+ [cytosol] + L-Threonine [cytosol]. L threonine reversible transport via proton symport, no gene assigned.
- H+ [extracellular space] + L-Threonine [cytosol] → H+ [cytosol] + L-Threonine [extracellular space]. L-threonine transport out via proton antiport, encoded by DKZ20_05930 or DKZ20_07590 or DKZ20_05935.

Genes: lp_2647_missing, lp_2648_missing, lp_2649_missing, lp_2650_missing, DKZ20_09235, DKZ20_07080, lp_2531_missing, lp_2969_missing, LLMG_RS01620_missing, LLMG_RS01625_missing, LLMG_RS01635_missing, LLMG_RS01630_missing, DKZ20_08870, DKZ20_02165, DKZ20_08880, LLMG_RS11565_missing, DKZ20_03015, DKZ20_07030, DKZ20_05810, DKZ20_07025, DKZ20_01930, DKZ20_07100, LLMG_RS09750_missing, DKZ20_07125, LLMG_RS09730_missing, DKZ20_07130, DKZ20_07120, LLMG_RS09755_missing, LLMG_RS09765_missing, lp_2363_missing, DKZ20_07115, lp_2368_missing, lp_2369_missing, DKZ20_07135, DKZ20_07110, LAR_RS02470_missing, lp_0367_missing, lp_0368_missing, DKZ20_11030, DKZ20_11025, lp_1609_missing, lp_1610_missing, DKZ20_11035, DKZ20_11020, DKZ20_01890, DKZ20_04170, DKZ20_04165, DKZ20_04175, DKZ20_10370, DKZ20_10365, DKZ20_10375, DKZ20_08580, LLMG_RS01930_missing, DKZ20_10550, DKZ20_10545, lp_2017_missing, DKZ20_10535, lp_1406_missing, DKZ20_01495, DKZ20_08405, DKZ20_05335, DKZ20_08280, LLMG_RS01785_missing, LLMG_RS01790_missing, LLMG_RS01800_missing, DKZ20_08495, LLMG_RS07900_missing, LLMG_RS03765_missing, LLMG_RS03760_missing, LLMG_RS03755_missing, lp_2097_missing, lp_3599_missing, lp_3600_missing, lp_3601_missing, DKZ20_09330, lp_3547_missing, lp_3548_missing, DKZ20_10960, DKZ20_01585, DKZ20_01430, DKZ20_02200, lp_3520_missing, lp_3522_missing, DKZ20_05585, DKZ20_08470, DKZ20_09625, DKZ20_09630, DKZ20_04635, DKZ20_04630, DKZ20_04625, DKZ20_06685, DKZ20_06690, DKZ20_05895, DKZ20_05890, DKZ20_05885, DKZ20_05880, lp_2498_missing, DKZ20_06395, DKZ20_06390, lp_1312_missing, lp_1311_missing, lp_1299_missing, LLMG_RS09920_missing, LLMG_RS09915_missing, DKZ20_01605, LLMG_RS05325_missing, LLMG_RS05330_missing, DKZ20_10680, LLMG_RS02750_missing, lp_1372_missing, DKZ20_02995, lp_2989_missing, DKZ20_04480, DKZ20_09380, DKZ20_09375, DKZ20_06125, lp_0399_missing, lp_2213_missing, DKZ20_01795, DKZ20_03910, DKZ20_06130, DKZ20_05755, DKZ20_05760, DKZ20_05830, LLMG_RS03815_missing, LLMG_RS03810_missing, LLMG_RS03820_missing, DKZ20_09770, lp_1119_missing, lp_0594_missing, lp_0576_missing, lp_0577_missing, lp_0586_missing, lp_0587_missing, lp_0575_missing, DKZ20_06430, DKZ20_06425, DKZ20_06435, LLMG_RS01740_missing, LLMG_RS01730_missing, LLMG_RS01750_missing, DKZ20_08335, DKZ20_08340, DKZ20_07195, DKZ20_07200, LLMG_RS00140_missing, LLMG_RS00150_missing, lp_0230_missing, lp_0232_missing, DKZ20_06565, DKZ20_06555, DKZ20_06560, DKZ20_05770, DKZ20_07220, lp_1479_missing, DKZ20_08355, DKZ20_10755, DKZ20_10750, DKZ20_02120, DKZ20_02115, DKZ20_05315, DKZ20_09360, DKZ20_06475, DKZ20_02865, DKZ20_08300, DKZ20_02040, DKZ20_04030, DKZ20_03650, DKZ20_11095, DKZ20_07740, DKZ20_02035, DKZ20_03360, DKZ20_05705, DKZ20_05715, LLMG_RS09490_missing, DKZ20_05720, DKZ20_05710, LLMG_RS09515_missing, lp_0733_missing, lp_0750_missing, DKZ20_05725, DKZ20_05580, DKZ20_09180, DKZ20_09190, DKZ20_09185, DKZ20_09175, lp_1480_missing, lp_1492_missing, DKZ20_08350, DKZ20_08885, DKZ20_01850, DKZ20_07215, DKZ20_05825, DKZ20_05930, DKZ20_07590, DKZ20_05935, LLMG_RS00350_missing, LLMG_RS07195_missing, lp_0185_missing, lp_3219_missing, DKZ20_07705, DKZ20_09640, LLMG_RS02305_missing, lp_0264_missing, lp_0265_missing, DKZ20_07340, DKZ20_01905, DKZ20_02050, DKZ20_07095, DKZ20_01900, LLMG_RS12025_missing, LLMG_RS12035_missing

Subsystem: Transport